One subsystem of 322095.118 (emmamglass/ProbioticsAndWomensHealth), a genome-scale metabolic model of Porphyromonas somerae: 8 reactions and 12 genes.
The model file names no subsystems; reactions are grouped by the subsystem or pathway that their identifiers have in BiGG, VMH, KEGG or MetaCyc, so a group may be only a fragment of its pathway.
Gene identifiers with a prefix, such as pcag:NCTC12856_01131, appear to be sequence matches in KEGG and can belong to other species.

1. Mannose-1-Phosphate Guanylyltransferase, EC 2.7.7.13
   D-Mannose1-phosphate + GTP => PPi + GDP-mannose  (cytosol)
   Genes: pcag:NCTC12856_01131 or pcag:NCTC12856_02098 or ful:C4N20_04100

2. GDP-D-mannose 4,6-dehydratase, EC 4.2.1.47
   GDP-mannose => H2O + GDP-4-dehydro-D-rhamnose  (cytosol)
   Genes: bun:Bun01g_23370

3. GDP-L-fucose synthase, EC 1.1.1.271
   GDP-4-dehydro-D-rhamnose + NADPH + H+ <=> GDP-L-fucose + NADP  (cytosol)
   Genes: bcac:CGC64_18470

4. D-Allose-6-Phosphate Aldose-Ketose-Isomerase, EC 5.3.1.-
   D-Allose 6-phosphate <=> Allulose 6-phosphate  (cytosol)
   Genes: pcay:FRD00_24375 or pek:FFJ24_018835

5. D-Fructose 1-phosphate D-glyceraldehyde-3-phosphate-lyase, EC 4.1.2.13
   D-fructose-1-phosphate <=> D-Glyceraldehyde + Glycerone-phosphate  (cytosol)
   Genes: ald:GFH31_07150

6. D-Mannose 6-phosphate 1,6-phosphomutase, EC 5.4.2.8
   D-Mannose1-phosphate <=> D-mannose-6-phosphate  (cytosol)
   Genes: pcag:NCTC12856_00193

7. D-mannose-6-phosphate aldose-ketose-isomerase, EC 5.3.1.8
   D-mannose-6-phosphate <=> 6-O-phosphonato-beta-D-fructofuranose  (cytosol)
   Genes: pcag:NCTC12856_00389

8. Diphosphate:Beta-D-Fructose-6-Phosphate 1-Phosphotransferase, EC 2.7.1.90
   PPi + 6-O-phosphonato-beta-D-fructofuranose <=> 1,6-di-O-phosphonato-beta-D-fructofuranose + Phosphate + H+  (cytosol)
   Genes: pcag:NCTC12856_00946 or bdo:EL88_04525

Genes: pcag:NCTC12856_01131, pcag:NCTC12856_02098, ful:C4N20_04100, pcay:FRD00_24375, pek:FFJ24_018835, pcag:NCTC12856_00946, bdo:EL88_04525, bcac:CGC64_18470, bun:Bun01g_23370, ald:GFH31_07150, pcag:NCTC12856_00193, pcag:NCTC12856_00389

Subsystem: Fructose and mannose metabolism